1348662.3 (emmamglass/ProbioticsAndWomensHealth): Methane metabolism
Organism: Corynebacterium argentoratense DSM 44202
6 reactions and 6 genes.
The model file names no subsystems; reactions are grouped by the subsystem or pathway that their identifiers have in BiGG, VMH, KEGG or MetaCyc, so a group may be only a fragment of its pathway.
Gene identifiers with a prefix, such as caz:CARG_03430, appear to be sequence matches in KEGG and can belong to other species.

reaction | equation | compartment | EC | gene rule | PMID
rxn15964_c: 5,10-methylenetetrahydromethanopterin:glycine hydroxymethyltransferase | H4MPT + L-Serine <-> 5,10-Methylenetetrahydromethanopterin + H2O + Glycine | cytosol | 2.1.2.-, 2.1.2.1 | caz:CARG_03430 | -
rxn07849_c: rxn07849 | Formylmethanofuran + H2O <-> Formate + Methanofuran | cytosol | 1.2.99.5 | mhi:Mhar_0798 | -
rxn31335_c: Fructose-Bisphosphate Aldolase, Putative | Glycerone-phosphate + Glyceraldehyde3-phosphate <-> D-fructose-1,6-bisphosphate | cytosol | 4.1.2.13 | caz:CARG_08925 | -
rxn34257_c: Phosphofructokinase | ATP + D-fructose-6-phosphate <-> D-fructose-1,6-bisphosphate + ADP + H+ | cytosol | 2.7.1.11 | caz:CARG_03975 | -
rxn31218_c: Fructose-1,6-Bisphosphatase, Putative / D-Fructose-1,6-Bisphosphate 1-Phosphohydrolase, Putative / Fbpase, Putative | H2O + D-fructose-1,6-bisphosphate <-> Phosphate + D-fructose-6-phosphate | cytosol | 3.1.3.11 | caz:CARG_03495 | -
rxn03126_c: Coenzyme B:coenzyme M:methanophenazine oxidoreductase | CoM-S-S-CoB + Dihydromethanophenazine <-> HTP + Methanophenazine + CoM | cytosol | 1.8.98.1 | nsd:BST91_05265 | -